universe_draft (cdanielmachado/carveme): C5-Branched dibasic acid metabolism
Organism: an organism or community that the file does not name
8 reactions.
The model file names no subsystems; reactions are grouped by the subsystem or pathway that their identifiers have in BiGG, VMH, KEGG or MetaCyc, so a group may be only a fragment of its pathway.

1. Itaconate--CoA ligase (GDP-forming), mitochondrial, EC 6.2.1.4
   CoA + GTP + Itaconate <-> GDP + Itaconyl CoA + Phosphate  (mitochondria)

2. L-Citramalyl-CoA hydro-lyase, mitochondrial, EC 4.2.1.56
   H2O + Itaconyl CoA <-> Citmcoa L m  (mitochondria)

3. L-Citramalyl-CoA pyruvate-lyase, EC 4.1.3.25
   Citmcoa L m <-> Acetyl-CoA + Pyruvate  (mitochondria)

4. Mesaconyl-CoA pyruvate-lyase
   H2O + Mescoa m <-> Acetyl-CoA + Pyruvate  (mitochondria)

5. Methylglutaconase, mitochondrial
   Citmcoa L m <-> H2O + Mescoa m  (mitochondria)

6. Mesaconate--CoA ligase (ADP-forming), mitochondrial
   ATP + CoA + Mescon m <-> ADP + Phosphate + Mescoa m  (mitochondria)

7. Mesaconate--CoA ligase (GDP-forming)
   CoA + GTP + Mescon m <-> GDP + Phosphate + Mescoa m  (mitochondria)

8. Itaconate  CoA ligase  ADP forming   mitochondrial, EC 6.2.1.5
   ATP + CoA + Itaconate <-> ADP + Itaconyl CoA + Phosphate  (mitochondria)